Cardiolipin Biosynthesis CL(12:0/12:0/22:1(11Z)/24:1(9Z)) (PW006100)

Organism: Saccharomyces cerevisiae S288C
Source: YMDB

Proteins:
Probable 1-acyl-sn-glycerol-3-phosphate acyltransferase (SLC1, YDL052C, P33333); Glycerol-3-phosphate O-acyltransferase 1 (GPT1, YBL011W, P32784); Glycerol-3-phosphate O-acyltransferase 2 (GPT2, YKR067W, P36148); Lysophospholipid acyltransferase (ALE1, YOR175C, Q08548); CDP-diacylglycerol--glycerol-3-phosphate 3-phosphatidyltransferase (PGS1, YCL004W, P25578); Phosphatidate cytidylyltransferase (CDS1, YBR029C, P38221); Cardiolipin synthase (CRD1, YDL142C, Q07560); Lipase 5 (TGL5, YOR081C, Q12043); Lipase 4 (TGL4, YKR089C, P36165); Phosphatidylglycerophosphatase GEP4, mitochondrial (GEP4, YHR100C, P38812); Taz1p (N1NWI7); Cld1p (N1P9W4); Mitochondrial distribution and morphology protein 35 (MDM35, YKL053C-A, O60200); Mitochondrial distribution and morphology protein 10 (MDM10, YAL010C, P18409); Maintenance of mitochondrial morphology protein 1 (MMM1, YLL006W, P41800); Mitochondrial distribution and morphology protein 34 (MDM34, YGL219C, P53083); Phosphatidate cytidylyltransferase, mitochondrial (TAM41, YGR046W, P53230); Protein UPS1, mitochondrial (UPS1, YLR193C, Q05776); Lysophosphatidic acid:oleoyl-CoA acyltransferase 1 (LOA1, YPR139C, Q06508); Mitochondrial distribution and morphology protein 12 (MDM12, YOL009C, Q92328)

Metabolites:
Coenzyme A; Glycerol 3-phosphate; Pyrophosphate; LPA(16:0/0:0); Cytidine triphosphate; Palmityl-CoA; Dihydroxyacetone phosphate; Cytidine monophosphate; NADPH; NADP; hexadec-2-enoyl-CoA; palmitoyl-CoA; hydron; water; phosphate; PA(16:0/16:1(9Z)); CL(12:0/12:0/22:1(11Z)/24:1(9Z)); 1-MLCL(0:0/16:0/16:0/16:0); 2-MLCL(16:0/16:0/16:0/0:0); CDP-DG(12:0/12:0); CDP-DG(16:0/16:0); PA(12:0/12:0); PG(12:0/12:0); Glycerone phosphate; PGP(12:0/12:0)

Reactions of these enzymes among the pathway's metabolites:
1. PA(12:0/12:0) + Hydrogen Ion + Cytidine triphosphate => Pyrophosphate + CDP-DG(12:0/12:0); enzyme: Phosphatidate cytidylyltransferase (CDS1), Phosphatidate cytidylyltransferase, mitochondrial (TAM41)
2. CDP-DG(12:0/12:0) + Glycerol 3-phosphate => PGP(12:0/12:0) + Hydrogen Ion + Cytidine monophosphate; enzyme: CDP-diacylglycerol--glycerol-3-phosphate 3-phosphatidyltransferase (PGS1)
3. PGP(12:0/12:0) + Water => Phosphate + PG(12:0/12:0); enzyme: Phosphatidylglycerophosphatase GEP4, mitochondrial (GEP4)
4. PG(12:0/12:0) + CDP-DG(16:0/16:0) => Cytidine monophosphate + Hydrogen Ion + CL(12:0/12:0/22:1(11Z)/24:1(9Z)); enzyme: Cardiolipin synthase (CRD1)
5. CL(12:0/12:0/22:1(11Z)/24:1(9Z)) => 1-MLCL(0:0/16:0/16:0/16:0); enzyme: Cld1p (N1P9W4)
6. 2-MLCL(16:0/16:0/16:0/0:0) => CL(12:0/12:0/22:1(11Z)/24:1(9Z)); enzyme: Taz1p (N1NWI7)